3-methylbutanol biosynthesis (engineered) in an organism or community that the file does not name
Subsystem of filtered-Reactions.tbl (DriesClose/Validation-PaRMMoSaHN), a genome-scale metabolic model of an organism or community that the file does not name. It holds 25 reactions and 8 genes.

1. Ethanol:NAD+ oxidoreductase (rxn00543_c0), EC 1.1.1.1
   NAD + Ethanol <=> H+ + NADH + Acetaldehyde  (cytosol)
   Genes: BCPNCO_19285 or BCPNCO_19935

2. (2R,3S)-3-methylmalate:NAD+ oxidoreductase (rxn00735_c0), EC 1.1.1.85
   NAD + D-erythro-3-Methylmalate => CO2 + NADH + 2-Oxobutyrate  (cytosol)
   Genes: BCPNCO_16175

3. Glycerol:NAD+ oxidoreductase (rxn00763_c0), EC 1.1.1.1
   NAD + Glycerol <=> H+ + NADH + D-Glyceraldehyde  (cytosol)
   Genes: BCPNCO_19285 or BCPNCO_19935

4. acetyl-CoA:3-methyl-2-oxobutanoate C-acetyltransferase (thioester-hydrolysing, carboxymethyl-forming) (rxn00902_c0), EC 2.3.3.13, 4.1.3.12
   H2O + Acetyl-CoA + 3-Methyl-2-oxobutanoate => H+ + CoA + 2-Isopropylmalate  (cytosol)
   Genes: BCPNCO_01515

5. 2-Isopropylmalate hydro-lyase (rxn02789_c0), EC 4.2.1.33
   2-Isopropylmalate <=> H2O + 2-Isopropylmaleate  (cytosol)
   Genes: BCPNCO_05140 or BCPNCO_16185

6. 3-Isopropylmalate hydro-lyase (rxn02811_c0), EC 4.2.1.33
   3-Isopropylmalate <=> H2O + 2-Isopropylmaleate  (cytosol)
   Genes: BCPNCO_05140 or BCPNCO_16185

7. 3-isopropylmalate dehydratase (rxn12193_c0), EC 4.2.1.33
   2-Isopropylmalate <=> 3-Isopropylmalate  (cytosol)
   Genes: BCPNCO_05140 or BCPNCO_16185

8. 3-Isopropylmalate:NAD+ oxidoreductase (rxn03062_c0), EC 1.1.1.85
   NAD + 3-Isopropylmalate <=> H+ + NADH + 2-isopropyl-3-oxosuccinate  (cytosol)
   Genes: BCPNCO_16175

9. 3-isopropylmalate dehydrogenase (rxn11245_c0), EC 1.1.1.85
   NAD + 3-Isopropylmalate => CO2 + NADH + 4MOP  (cytosol)
   Genes: BCPNCO_16175

10. Retinol:NAD+ oxidoreductase (rxn01530_c0), EC 1.1.1.1
   NAD + Retinol <=> H+ + NADH + Retinal  (cytosol)
   Genes: BCPNCO_19285 or BCPNCO_19935

11. Propane-1,3-diol:NAD+ 1-oxidoreductase (rxn01710_c0), EC 1.1.1.1
   H+ + NADH + Propanal <=> NAD + Optal  (cytosol)
   Genes: BCPNCO_19285 or BCPNCO_19415 or BCPNCO_19935

12. Phenylethylalcohol:NAD+ oxidoreductase (rxn01902_c0), EC 1.1.1.1
   NAD + 2-phenylethanol <=> H+ + NADH + alpha-Tolualdehyde  (cytosol)
   Genes: BCPNCO_19285 or BCPNCO_19935

13. (3S)-3-Methyl-2-oxopentanoate carboxy-lyase (rxn02748_c0), EC 4.1.1.72
   H+ + 3MOP => CO2 + 2-Methylbutanal  (cytosol)
   Genes: BCPNCO_19235

14. 4-Hydroxyphenylethanol:NAD+ oxidoreductase (rxn02996_c0), EC 1.1.1.1
   NAD + Tyrosol <=> H+ + NADH + 4-Hydroxyphenylacetaldehyde  (cytosol)
   Genes: BCPNCO_19285 or BCPNCO_19935

15. rxn03282 (rxn03282_c0), EC 1.1.1.1
   NAD + 5beta-Cholestane-3alpha,7alpha,26-triol <=> H+ + NADH + 3alpha,7alpha-Dihydroxy-5beta-cholestan-26-al  (cytosol)
   Genes: BCPNCO_19285 or BCPNCO_19935

16. 3,4-Dihydroxyphenylethyleneglycol:NAD+ oxidoreductase (rxn03333_c0), EC 1.1.1.1
   NAD + 3,4-Dihydroxyphenylethyleneglycol <=> H+ + NADH + 3,4-Dihydroxymandelaldehyde  (cytosol)
   Genes: BCPNCO_19285 or BCPNCO_19935

17. 3-Methylbutanol:NAD(P) oxidoreductase (rxn03955_c0), EC 1.1.1.1
   NAD + Isoamyl alcohol <=> H+ + NADH + 3-Methylbutanal  (cytosol)
   Genes: BCPNCO_19285 or BCPNCO_19935

18. 1-hydroxymethylnaphthalene:NAD+ oxidoreductase (rxn04726_c0), EC 1.1.1.1
   NAD + 1-Naphthalenemethanol <=> H+ + NADH + 1-Naphthaldehyde  (cytosol)
   Genes: BCPNCO_19285 or BCPNCO_19935

19. (2-naphthyl)methanol:NAD+ oxidoreductase (rxn04736_c0), EC 1.1.1.1
   NAD + (2-Naphthyl)methanol <=> H+ + NADH + 2-Naphthaldehyde  (cytosol)
   Genes: BCPNCO_19285 or BCPNCO_19935

20. Trichloroethanol:NAD+ oxidoreductase (rxn04908_c0), EC 1.1.1.1
   H+ + NADH + Chloral hydrate => H2O + NAD + Trichloroethanol  (cytosol)
   Genes: BCPNCO_19285 or BCPNCO_19935

21. alcophosphamide:NAD+ oxidoreductase (rxn11809_c0), EC 1.1.1.1
   H+ + NADH + Aldophosphamide <=> NAD + Alcophosphamide  (cytosol)
   Genes: BCPNCO_19285 or BCPNCO_19935

22. 2-phenyl-1,3-propanediol monocarbamate:NAD+ oxidoreductase (rxn11834_c0), EC 1.1.1.1
   NAD + 2-Phenyl-1,3-propanediol monocarbamate <=> H+ + NADH + 3-Carbamoyl-2-phenylpropionaldehyde  (cytosol)
   Genes: BCPNCO_19285 or BCPNCO_19935

23. 4-hydroxy-5-phenyltetrahydro-1,3-oxazin-2-one:NAD+ oxidoreductase (rxn11838_c0), EC 1.1.1.1
   NAD + 4-Hydroxy-5-phenyltetrahydro-1,3-oxazin-2-one <=> H+ + NADH + 5-Phenyl-1,3-oxazinane-2,4-dione  (cytosol)
   Genes: BCPNCO_19285 or BCPNCO_19935

24. trans-3-Chloro-2-propene-1-ol:NAD+ oxidoreductase (rxn14054_c0), EC 1.1.1.1
   NAD + trans-3-Chloro-2-propene-1-ol <=> H+ + NADH + 3-Chloroallyl aldehyde  (cytosol)
   Genes: BCPNCO_19285 or BCPNCO_19935

25. cis-3-Chloro-2-propene-1-ol:NAD+ oxidoreductase (rxn14089_c0), EC 1.1.1.1
   NAD + cis-3-Chloro-2-propene-1-ol <=> H+ + NADH + cis-3-Chloroallyl aldehyde  (cytosol)
   Genes: BCPNCO_19285 or BCPNCO_19935